One subsystem of Escherichia coli str. K-12 substr. MG1655 (brsynth/rpExtractSink), a genome-scale metabolic model of Escherichia coli K-12: 5 reactions and 5 genes.
The model file names no subsystems; reactions are grouped by the subsystem or pathway that their identifiers have in BiGG, VMH, KEGG or MetaCyc, so a group may be only a fragment of its pathway.

- NADP(+) + (S)-malate → CO2 + pyruvate + NADPH in the cytoplasm. R376B95D9 (EC 1.1.1.40), encoded by MAO2_ECOLI.
- 2-oxoglutarate + L-alanine ⇌ pyruvate + L-glutamate in the cytoplasm. R98D4EF19 (EC 2.6.1.2), no gene assigned.
- 2-oxoglutarate + L-aspartate ⇌ oxaloacetate + L-glutamate in the cytoplasm. R57BBA729 (EC 2.6.1.1), encoded by AAT_ECOLI.
- ATP + oxaloacetate → CO2 + ADP + phosphoenolpyruvate in the cytoplasm. RED1711AE (EC 4.1.1.49), encoded by PCKA_ECOLI.
- CO2 + H2O ⇌ H(+) + hydrogencarbonate in the cytoplasm. R5C2F31DB (EC 4.2.1.1), encoded by CAN_ECOLI or CYNT_ECOLI.

Genes: MAO2_ECOLI, AAT_ECOLI, CAN_ECOLI, CYNT_ECOLI, PCKA_ECOLI

Subsystem: metacyc:C4 photosynthetic carbon assimilation cycle, PEPCK type